# Glutathione metabolism - Geothrix sp. L227-G1
KEGG pathway get00480
Organism: Geothrix sp. L227-G1 (Prokaryotes > Bacteria > Acidobacteriota > Geothrix)
Genes are placed on KEGG's reference pathway by orthology. The organism may not use every step.
Only part of this genome's gene assignments is listed here.
Class: Metabolism > Metabolism of other amino acids

[Reactions]
  Glutathione => Glutathione disulfide. Hydrogen peroxide + 2 Glutathione <=> Glutathione disulfide + 2 H2O (R00274, EC 1.11.1.9). Catalysed by glutathione peroxidase: QOZ81_003290.
  Glutathione => Cys-Gly + L-Glutamate. Glutathione + H2O <=> Cys-Gly + L-Glutamate (R00494, EC 3.4.19.13). Catalysed by gamma-glutamyltranspeptidase / glutathione hydrolase: ggt (QOZ81_000879).
  Glutathione + L-Amino acid => (5-L-Glutamyl)-L-amino acid + Cys-Gly. Glutathione + L-Amino acid <=> Cys-Gly + (5-L-Glutamyl)-L-amino acid (R01262, EC 2.3.2.2). Catalysed by gamma-glutamyltranspeptidase / glutathione hydrolase: ggt.
  R-S-Glutathione => R-S-Cysteinylglycine + L-Glutamate. R-S-Glutathione + H2O <=> R-S-Cysteinylglycine + L-Glutamate (R03916, EC 2.3.2.2). Catalysed by gamma-glutamyltranspeptidase / glutathione hydrolase: ggt.
  NADP+ => NADPH. Isocitrate + NADP+ <=> 2-Oxoglutarate + CO2 + NADPH + H+ (R00267, EC 1.1.1.42). Catalysed by isocitrate dehydrogenase: QOZ81_001683.
